AGORA2 Escherichia coli 95 0083: Phenylalanine metabolism
Organism: Escherichia coli 95 0083
34 reactions and 37 genes.

reaction | equation | compartment | EC | gene rule | PMID
3HCINNMH: 3-hydroxycinnamate hydroxylase | 3-hydroxycinnamic acid + H+ + NADH + O2 → 2,3-dihydroxicinnamic acid + H2O + NAD+ | cytosol | 1.14.13.- | EC950083_RS21510 | -
DHCINDO: 2,3-dihydroxycinnamate 1,2-dioxygenase | 2,3-dihydroxicinnamic acid + O2 → H+ + 2-hydroxy-6-ketononatrienedioate | cytosol | 1.13.11.16 | EC950083_RS21505 | -
HKNTDH: 2-hydroxy-6-ketononotrienedioate hydrolase | H2O + 2-hydroxy-6-ketononatrienedioate → Fumarate + H+ + 2-Oxopent-4-enoate | cytosol | 3.7.1.14 | EC950083_RS21500 | -
OP4ENH: 2-oxopent-4-enoate hydratase | H2O + 2-Oxopent-4-enoate → 4-Hydroxy-2-oxopentanoate | cytosol | 4.2.1.80 | WP_000160723.1 or EC950083_RS21495 | -
HOPNTAL: 4-hydroxy-2-oxopentanoate aldolase | 4-Hydroxy-2-oxopentanoate → Acetaldehyde + Pyruvate | cytosol | 4.1.3.39 | (EC950083_RS21485 or WP_001013510.1) or (WP_001013510.1 or EC950083_RS21485) | -
3HPPPNH: 3-(3-hydroxy-phenyl)propionate hydroxylase | 3-(3-hydroxy-phenyl)propionate + H+ + NADH + O2 → 3-(2,3-Dihydroxyphenyl)propanoate + H2O + NAD+ | cytosol | 1.14.13.- | EC950083_RS21510 | -
HPPPNDO: 2,3-dihydroxypheylpropionate 1,2-dioxygenase | 3-(2,3-Dihydroxyphenyl)propanoate + O2 → H+ + 2-Hydroxy-6-oxonona-2,4-diene-1,9-dioate | cytosol | 1.13.11.16 | EC950083_RS21505 | -
HKNDDH: 2-hydroxy-6-ketonona-2,4-dienedioic acid hydrolase | H2O + 2-Hydroxy-6-oxonona-2,4-diene-1,9-dioate → H+ + 2-Oxopent-4-enoate + Succinate | cytosol | 3.7.1.- | EC950083_RS21500 | -
DDPA: 3-deoxy-D-arabino-heptulosonate 7-phosphate synthetase | D-Erythrose 4-phosphate + H2O + Phosphoenolpyruvate → 2-Dehydro-3-deoxy-D-arabino-heptonate 7-phosphate + phosphate | cytosol | 4.1.2.15 | unknown gene and (EC950083_RS19610 or EC950083_RS09210 or EC950083_RS13985) and unknown gene | -
DHQS: 3-dehydroquinate synthase | 2-Dehydro-3-deoxy-D-arabino-heptonate 7-phosphate → 3-Dehydroquinate + phosphate | cytosol | 4.2.3.4 | EC950083_RS05635 or WP_000439863.1 | -
DHQTi: 3-dehydroquinate dehydratase, irreversible | 3-Dehydroquinate → 3-Dehydroshikimate + H2O | cytosol | 4.2.1.10 | EC950083_RS14050 | -
SHK3Dr: shikimate dehydrogenase | 3-Dehydroshikimate + H+ + NADPH ⇌ NADP+ + Shikimate | cytosol | 1.1.1.25 | EC950083_RS05950 or EC950083_RS14055 or WP_000451254.1 or WP_000383479.1 | -
SHK3OR: shikimate:NAD+ 3-oxidoreductase | NAD+ + Shikimate ⇌ 3-Dehydroshikimate + H+ + NADH | cytosol | - | WP_000383479.1 | -
SHKK: shikimate kinase | ATP + Shikimate → ADP + H+ + Shikimate 5-phosphate | cytosol | 2.7.1.71 | 1051346.3.4017_1.peg | -
PSCVT: 3-phosphoshikimate 1-carboxyvinyltransferase | Phosphoenolpyruvate + Shikimate 5-phosphate ⇌ 5-O-(1-Carboxyvinyl)-3-phosphoshikimate + phosphate | cytosol | 2.5.1.19 | 1051346.3.1046_6.peg | -
CHORS: chorismate synthase | 5-O-(1-Carboxyvinyl)-3-phosphoshikimate → chorismate + phosphate | cytosol | 4.2.3.5 | 1051346.3.2950.peg | -
CHORM: chorismate mutase | chorismate → Prephenate | cytosol | 5.4.99.5 | 1051346.3.3214_10_13.peg or 1051346.3.3215_10_23.peg | -
LAGAT: L-arogenate aminotransferase | L-Arogenate + 2-Oxoglutarate ⇌ L-glutamate + Prephenate | cytosol | - | WP_001297164.1 or EC950083_RS06880 | -
DHPHEOGAT: 3,4-Dihydroxy-L-phenylalanine:2-oxoglutarate aminotransferase | 2 L-dopa + 2 2-Oxoglutarate ⇌ 2 3-(4-hydroxyphenyl)pyruvate + 2 L-glutamate + O2 | cytosol | - | WP_032338148.1 | -
PHETA1: Phenylalanine Transaminase | 2-Oxoglutarate + L-phenylalanine ⇌ L-glutamate + keto-phenylpyruvate | cytosol | 2.6.1.1, 2.6.1.42, 2.6.1.5, 2.6.1.57, 2.6.1.58, 2.6.1.9 | 1051346.3.1066_21.peg or 1051346.3.2541_20.peg or 1051346.3.4780_16.peg | -
LARGNAT: L-arogenate:2-oxoglutarate aminotransferase | L-Arogenate + Oxaloacetate ⇌ L-aspartate + Prephenate | cytosol | 2.6.1.57 | 1051346.3.1066_21.peg or 1051346.3.2541_20.peg or 1051346.3.4780_16.peg | -
PPNDH: prephenate dehydratase | H+ + Prephenate → CO2 + H2O + keto-phenylpyruvate | cytosol | 4.2.1.51 | 1051346.3.3214_10_13.peg | -
QUI3OR: L-quinate:NADP+ 3-oxidoreductase | NADP+ + Quinate ⇌ 3-Dehydroquinate + H+ + NADPH | cytosol | - | WP_000383479.1 | -
QUI5OR: Quinate:NAD+ 5-oxidoreductase | NAD+ + Quinate ⇌ 3-Dehydroquinate + H+ + NADH | cytosol | - | WP_000383479.1 | -
MELTOX: Melilotate 3-monooxygenase | H+ + Melilotate + NADH + O2 → 3-(2,3-Dihydroxyphenyl)propanoate + H2O + NAD+ | cytosol | 1.14.13.4 | EC950083_RS21510 | -
PACCOAL: Phenylacetate Coenzyme A Ligase | ATP + CoA + phenylacetate → AMP + phenylacetyl-CoA(4-) + Diphosphate | cytosol | 6.2.1.30 | - | -
PHACOAO: predicted multicomponent oxygenase/reductase subunit for phenylacetic acid degradation | H2O + O2 + phenylacetyl-CoA(4-) → cis-dihydrodiol derivative of phenylacetyl-CoA | cytosol | 1.14.13.149 | - | -
KACOAT2: Beta-ketoadipyl-CoA thiolase | CoA + cis-dihydrodiol derivative of phenylacetyl-CoA + H2O → Acetyl-CoA + 3-hydroxyadipyl-CoA | cytosol | 2.3.1.16 | - | -
PHYCBOXL: L-Phenylalanine Carboxy-Lyase | H+ + L-phenylalanine → CO2 + 2-phenylethanamine | cytosol | 4.1.1.28, 4.1.1.53 | WP_001005582.1 or EC950083_RS02595 | -
PPPNDO: Phenylpropanoate Dioxygenase | H+ + NADH + O2 + Phenylpropanoate → cis-3-(3-carboxyethyl)-3,5-cyclohexadiene-1,2-diol + NAD+ | cytosol | 1.14.12.19 | EC950083_RS09515 or EC950083_RS09510 or (EC950083_RS09500 and EC950083_RS0125535) | -
DHPPD: 2,3-dihydroxyphenylpropionate dehydrogenase | cis-3-(3-carboxyethyl)-3,5-cyclohexadiene-1,2-diol + NAD+ → 3-(2,3-Dihydroxyphenyl)propanoate + H+ + NADH | cytosol | 1.3.1.87 | EC950083_RS09505 | -
PhAL: L-Phenylalanine ammonia-lyase | L-phenylalanine ⇌ trans-Cinnamate + Ammonium | cytosol | - | WP_001301840.1 or EC950083_RS27505 | -
CINNDO: Cinnamate dioxygenase | trans-Cinnamate + H+ + NADH + O2 → cis-3-(3-carboxyethenyl)-3,5-cyclohexadiene-1,2-diol + NAD+ | cytosol | 1.14.12.19, 1.14.12.- | EC950083_RS09515 or EC950083_RS09510 | -
DHCIND: 2,3-dihydroxycinnamate dehydrogenase | cis-3-(3-carboxyethenyl)-3,5-cyclohexadiene-1,2-diol + NAD+ → 2,3-dihydroxicinnamic acid + H+ + NADH | cytosol | 1.3.1.87 | EC950083_RS09505 | -